Reactions with no subsystem in an organism or community that the file does not name (part 2 of 6)
Subsystem of model_updatedBiggDatabase (BioSystemsUM/bit-analysis), a genome-scale metabolic model of an organism or community that the file does not name. It holds 795 reactions and 373 genes.

121. 3.0h c+2.0nadph c+preq0 c→2.0nadp c+preq1 c, EC 1.7.1.13
   3 h c H+ + 2 nadph c Nicotinamide adenine dinucleotide phosphate - reduced + preq0 c 7-cyano-7-carbaguanine -> 2 nadp c Nicotinamide adenine dinucleotide phosphate + preq1 c 7-aminomethyl-7-deazaguanine  (cytosol)
   Genes: WP_004090995

122. 5dglcn c+h c+nadph c⇌glcn c+nadp c, EC 1.1.1.69
   h c H+ + nadph c Nicotinamide adenine dinucleotide phosphate - reduced + 5dglcn c 5-Dehydro-D-gluconate <-> glcn c D-Gluconate + nadp c Nicotinamide adenine dinucleotide phosphate  (cytosol)
   Genes: WP_012382419 or WP_004083473 or WP_004089628 or WP_004089106 or WP_004085289

123. 3ooctACP c+h c+nadph c⇌3hoctACP c+nadp c, EC 1.1.1.100, 2.3.1.86, 2.3.1.85
   h c H+ + nadph c Nicotinamide adenine dinucleotide phosphate - reduced + 3ooctACP c 3-Oxooctanoyl-[acyl-carrier protein] <-> 3hoctACP c (R)-3-Hydroxyoctanoyl-[acyl-carrier protein] + nadp c Nicotinamide adenine dinucleotide phosphate  (cytosol)
   Genes: WP_004087583 or WP_012382419 or WP_004083473 or WP_004089628 or WP_004089106 or WP_004085289

124. 3hoctACP c→h2o c+toct2eACP c, EC 2.3.1.86, 2.3.1.85, 4.2.1.59, 4.2.1.58, 4.2.1.61
   3hoctACP c (R)-3-Hydroxyoctanoyl-[acyl-carrier protein] -> toct2eACP c Trans-Oct-2-enoyl-[acyl-carrier protein] + h2o c H2O H2O  (cytosol)
   Genes: WP_004088753 or WP_004089335

125. mlthf c+nadp c⇌methf c+nadph c, EC 1.5.1.5
   nadp c Nicotinamide adenine dinucleotide phosphate + mlthf c 5,10-Methylenetetrahydrofolate <-> nadph c Nicotinamide adenine dinucleotide phosphate - reduced + methf c 5,10-Methenyltetrahydrofolate  (cytosol)
   Genes: WP_004088423

126. h2o c+methf c⇌10fthf c+h c, EC 3.5.4.9, 1.5.1.15
   h2o c H2O H2O + methf c 5,10-Methenyltetrahydrofolate <-> h c H+ + 10fthf c 10-Formyltetrahydrofolate  (cytosol)
   Genes: WP_004088423

127. 10fthf c+h2o c→for c+h c+thf c, EC 3.5.1.10
   h2o c H2O H2O + 10fthf c 10-Formyltetrahydrofolate -> for c Formate + h c H+ + thf c 5,6,7,8-Tetrahydrofolate  (cytosol)
   Genes: WP_004572817

128. atp c+for c+gar c→adp c+fgam c+h c+pi c
   for c Formate + gar c N1-(5-Phospho-D-ribosyl)glycinamide + atp c ATP C10H12N5O13P3 -> pi c Phosphate + adp c ADP C10H12N5O10P2 + h c H+ + fgam c N2-Formyl-N1-(5-phospho-D-ribosyl)glycinamide  (cytosol)
   Genes: WP_004087416

129. h c+nadph c+uaccg c→nadp c+uamr c, EC 1.3.1.98
   h c H+ + nadph c Nicotinamide adenine dinucleotide phosphate - reduced + uaccg c UDP-N-acetyl-3-O-(1-carboxyvinyl)-D-glucosamine -> uamr c UDP-N-acetylmuramate + nadp c Nicotinamide adenine dinucleotide phosphate  (cytosol)
   Genes: WP_004084645

130. 23dhmb c+nadp c⇌alac S c+h c+nadph c, EC 1.1.1.86, 1.1.1.383
   23dhmb c (R)-2,3-Dihydroxy-3-methylbutanoate + nadp c Nicotinamide adenine dinucleotide phosphate <-> h c H+ + nadph c Nicotinamide adenine dinucleotide phosphate - reduced + alac S c (S)-2-Acetolactate  (cytosol)
   Genes: WP_004572810

131. 2cpr5p c+h c→3ig3p c+co2 c+h2o c, EC 4.1.1.48
   2cpr5p c 1-(2-Carboxyphenylamino)-1-deoxy-D-ribulose 5-phosphate + h c H+ -> co2 c CO2 CO2 + 3ig3p c C'-(3-Indolyl)-glycerol 3-phosphate + h2o c H2O H2O  (cytosol)
   Genes: WP_004572975

132. 3ig3p c→g3p c+indole c, EC 4.1.2.8, 4.2.1.20
   3ig3p c C'-(3-Indolyl)-glycerol 3-phosphate -> g3p c Glyceraldehyde 3-phosphate + indole c Indole  (cytosol)
   Genes: WP_004083823 and WP_011097720

133. r5p c+xu5p D c⇌g3p c+s7p c, EC 2.2.1.1
   r5p c Alpha-D-Ribose 5-phosphate + xu5p D c D-Xylulose 5-phosphate <-> g3p c Glyceraldehyde 3-phosphate + s7p c Sedoheptulose 7-phosphate  (cytosol)
   Genes: WP_004572864

134. g3p c+h c+pyr c→co2 c+dxyl5p c, EC 2.2.1.7
   h c H+ + g3p c Glyceraldehyde 3-phosphate + pyr c Pyruvate -> co2 c CO2 CO2 + dxyl5p c 1-deoxy-D-xylulose 5-phosphate  (cytosol)
   Genes: WP_004088288

135. dxyl5p c+h c+nadph c→2me4p c+nadp c, EC 1.1.1.267
   h c H+ + nadph c Nicotinamide adenine dinucleotide phosphate - reduced + dxyl5p c 1-deoxy-D-xylulose 5-phosphate -> 2me4p c 2-C-methyl-D-erythritol 4-phosphate + nadp c Nicotinamide adenine dinucleotide phosphate  (cytosol)
   Genes: WP_027700422

136. 2me4p c+ctp c+h c→4c2me c+ppi c, EC 2.7.7.60
   2me4p c 2-C-methyl-D-erythritol 4-phosphate + h c H+ + ctp c CTP C9H12N3O14P3 -> 4c2me c 4-(cytidine 5'-diphospho)-2-C-methyl-D-erythritol + ppi c Diphosphate  (cytosol)
   Genes: WP_004090563

137. 4c2me c+atp c→2p4c2me c+adp c+h c, EC 2.7.1.148
   4c2me c 4-(cytidine 5'-diphospho)-2-C-methyl-D-erythritol + atp c ATP C10H12N5O13P3 -> adp c ADP C10H12N5O10P2 + h c H+ + 2p4c2me c 2-phospho-4-(cytidine 5'-diphospho)-2-C-methyl-D-erythritol  (cytosol)
   Genes: WP_004087397

138. 2p4c2me c→2mecdp c+cmp c, EC 4.6.1.12
   2p4c2me c 2-phospho-4-(cytidine 5'-diphospho)-2-C-methyl-D-erythritol -> cmp c CMP C9H12N3O8P + 2mecdp c 2-C-methyl-D-erythritol 2,4-cyclodiphosphate  (cytosol)
   Genes: WP_004090564

139. 2mecdp c+nadh c→h2mb4p c+h2o c+nad c
   nadh c Nicotinamide adenine dinucleotide - reduced + 2mecdp c 2-C-methyl-D-erythritol 2,4-cyclodiphosphate -> nad c Nicotinamide adenine dinucleotide + h2mb4p c 1-hydroxy-2-methyl-2-(E)-butenyl 4-diphosphate + h2o c H2O H2O  (cytosol)
   Genes: WP_004090328

140. h c+h2mb4p c+nadh c→h2o c+ipdp c+nad c, EC 1.17.1.2
   h c H+ + nadh c Nicotinamide adenine dinucleotide - reduced + h2mb4p c 1-hydroxy-2-methyl-2-(E)-butenyl 4-diphosphate -> nad c Nicotinamide adenine dinucleotide + ipdp c Isopentenyl diphosphate + h2o c H2O H2O  (cytosol)
   Genes: WP_004088396

141. grdp c+ipdp c→frdp c+ppi c, EC 2.5.1.10
   grdp c Geranyl diphosphate + ipdp c Isopentenyl diphosphate -> ppi c Diphosphate + frdp c Farnesyl diphosphate  (cytosol)
   Genes: WP_011098141

142. frdp c+h2o c+pheme c→hemeO c+ppi c
   pheme c Protoheme C34H30FeN4O4 + frdp c Farnesyl diphosphate + h2o c H2O H2O -> hemeO c Heme O C49H56FeN4O5 + ppi c Diphosphate  (cytosol)
   Genes: WP_004090646

143. frdp c+8.0ipdp c→8.0ppi c+udcpdp c, EC 2.5.1.31
   frdp c Farnesyl diphosphate + 8 ipdp c Isopentenyl diphosphate -> 8 ppi c Diphosphate + udcpdp c Undecaprenyl diphosphate  (cytosol)
   Genes: WP_011097592

144. h2o c+udcpdp c→h c+pi c+udcpp c
   udcpdp c Undecaprenyl diphosphate + h2o c H2O H2O -> pi c Phosphate + h c H+ + udcpp c Undecaprenyl phosphate  (cytosol)
   Genes: WP_004572826

145. dhor S c+h2o c⇌cbasp c+h c, EC 3.5.2.3
   dhor S c (S)-Dihydroorotate + h2o c H2O H2O <-> h c H+ + cbasp c N-Carbamoyl-L-aspartate  (cytosol)
   Genes: WP_004087904

146. h c+malACP c+myrsACP c→3opalmACP c+ACP c+co2 c, EC 2.3.1.86
   h c H+ + malACP c Malonyl-[acyl-carrier protein] + myrsACP c Myristoyl-ACP (n-C14:0ACP) -> co2 c CO2 CO2 + 3opalmACP c 3-Oxohexadecanoyl-[acyl-carrier protein] + ACP c Acyl carrier protein  (cytosol)
   Genes: WP_011098136

147. aps c+trdrd c⇌amp c+2.0h c+so3 c+trdox c, EC 1.8.4.10
   aps c Adenosine 5'-phosphosulfate + trdrd c Reduced thioredoxin <-> amp c AMP C10H12N5O7P + 2 h c H+ + trdox c Oxidized thioredoxin + so3 c Sulfite  (cytosol)
   Genes: WP_004089016

148. 5fthf c+h c→h2o c+methf c, EC 2.1.2.10
   h c H+ + 5fthf c 5-Formyltetrahydrofolate -> h2o c H2O H2O + methf c 5,10-Methenyltetrahydrofolate  (cytosol)
   Genes: WP_004091180

149. h2o c+methf c→5fthf c+h c, EC 2.1.2.10
   h2o c H2O H2O + methf c 5,10-Methenyltetrahydrofolate -> h c H+ + 5fthf c 5-Formyltetrahydrofolate  (cytosol)
   Genes: WP_012382734

150. accoa c+20.0h c+7.0malcoa c+14.0nadph c→7.0co2 c+8.0coa c+6.0h2o c+hdca c+14.0nadp c, EC 2.3.1.85, 2.3.1.41
   accoa c Acetyl-CoA + 20 h c H+ + 14 nadph c Nicotinamide adenine dinucleotide phosphate - reduced + 7 malcoa c Malonyl CoA C24H33N7O19P3S -> 7 co2 c CO2 CO2 + 14 nadp c Nicotinamide adenine dinucleotide phosphate + hdca c Hexadecanoate (n-C16:0) + 6 h2o c H2O H2O + 8 coa c Coenzyme A  (cytosol)
   Genes: WP_014607396 and WP_012382419 and WP_004083473 and WP_004089628 and WP_004089106 and WP_004085289 and WP_011097914 and WP_011098136 and WP_004089335

151. coa c+nad c+pyr c→accoa c+co2 c+nadh c, EC 1.2.4.1, 1.2.1.51, 1.8.1.4, 2.3.1.12
   nad c Nicotinamide adenine dinucleotide + pyr c Pyruvate + coa c Coenzyme A -> accoa c Acetyl-CoA + nadh c Nicotinamide adenine dinucleotide - reduced + co2 c CO2 CO2  (cytosol)
   Genes: WP_004088516 and WP_004088198 and WP_004087874 and WP_004088199

152. accoa c+h2o c+oaa c→cit c+coa c+h c, EC 2.3.3.3, 2.3.3.1, 2.3.3.16
   accoa c Acetyl-CoA + oaa c Oxaloacetate + h2o c H2O H2O -> h c H+ + cit c Citrate + coa c Coenzyme A  (cytosol)
   Genes: WP_004087864

153. cit c⇌acon C c+h2o c, EC 4.2.1.3
   cit c Citrate <-> acon C c Cis-Aconitate + h2o c H2O H2O  (cytosol)
   Genes: WP_011097554 or WP_011097556

154. acon C c+h2o c⇌icit c, EC 4.2.1.3
   acon C c Cis-Aconitate + h2o c H2O H2O <-> icit c Isocitrate  (cytosol)
   Genes: WP_011097554 or WP_011097556

155. cit c⇌icit c, EC 4.2.1.3
   cit c Citrate <-> icit c Isocitrate  (cytosol)
   Genes: WP_011097554

156. atp c+coa c+ctbt c→adp c+ctbtcoa c+pi c
   ctbt c Crotonobetaine + atp c ATP C10H12N5O13P3 + coa c Coenzyme A -> ctbtcoa c Crotonobetainyl-CoA + pi c Phosphate + adp c ADP C10H12N5O10P2  (cytosol)
   Genes: WP_011097553

157. cbp c+orn c⇌citr L c+h c+pi c, EC 2.1.3.3
   orn c Ornithine + cbp c Carbamoyl phosphate <-> pi c Phosphate + h c H+ + citr L c L-Citrulline  (cytosol)
   Genes: WP_004087894

158. h c+ps181 c→co2 c+pe181 c, EC 4.1.1.65
   h c H+ + ps181 c Phosphatidylserine (dioctadec-11-enoyl, n-C18:1) -> co2 c CO2 CO2 + pe181 c Phosphatidylethanolamine (dioctadec-11-enoyl, n-C18:1)  (cytosol)
   Genes: WP_011097716

159. atp c+h c+pan4p c→dpcoa c+ppi c, EC 2.7.7.3
   pan4p c Pantetheine 4'-phosphate + h c H+ + atp c ATP C10H12N5O13P3 -> ppi c Diphosphate + dpcoa c Dephospho-CoA  (cytosol)
   Genes: WP_004087910

160. atp c+dpcoa c→adp c+coa c+h c, EC 2.7.1.24
   atp c ATP C10H12N5O13P3 + dpcoa c Dephospho-CoA -> adp c ADP C10H12N5O10P2 + h c H+ + coa c Coenzyme A  (cytosol)
   Genes: WP_004090385

161. ala L c+h c+pmcoa c⇌8aonn c+co2 c+coa c, EC 2.3.1.47
   pmcoa c Pimeloyl-CoA + h c H+ + ala L c L-Alanine <-> 8aonn c 8-Amino-7-oxononanoate + co2 c CO2 CO2 + coa c Coenzyme A  (cytosol)
   Genes: WP_004090644

162. atp c+coa c+hdcea c→amp c+hdcoa c+ppi c
   hdcea c Hexadecenoate (n-C16:1) + atp c ATP C10H12N5O13P3 + coa c Coenzyme A -> amp c AMP C10H12N5O7P + ppi c Diphosphate + hdcoa c Hexadecenoyl-CoA (n-C16:1CoA)  (cytosol)
   Genes: WP_011097553 or WP_004088285

163. h2o c+hdcoa c→coa c+h c+hdcea c
   h2o c H2O H2O + hdcoa c Hexadecenoyl-CoA (n-C16:1CoA) -> h c H+ + hdcea c Hexadecenoate (n-C16:1) + coa c Coenzyme A  (cytosol)
   Genes: WP_004088074

164. atp c+coa c+crn c→adp c+crncoa c+pi c
   crn c L-Carnitine + atp c ATP C10H12N5O13P3 + coa c Coenzyme A -> pi c Phosphate + adp c ADP C10H12N5O10P2 + crncoa c L-Carnitinyl-CoA  (cytosol)
   Genes: WP_011097553

165. 13dpg c+h c+nadph c⇌g3p c+nadp c+pi c, EC 1.2.1.59, 1.2.1.13
   13dpg c 3-Phospho-D-glyceroyl phosphate + h c H+ + nadph c Nicotinamide adenine dinucleotide phosphate - reduced <-> pi c Phosphate + nadp c Nicotinamide adenine dinucleotide phosphate + g3p c Glyceraldehyde 3-phosphate  (cytosol)
   Genes: WP_004089784

166. dhap c⇌g3p c, EC 5.3.1.1
   dhap c Dihydroxyacetone phosphate <-> g3p c Glyceraldehyde 3-phosphate  (cytosol)
   Genes: WP_004087940

167. g3p c+nad c+pi c⇌13dpg c+h c+nadh c, EC 1.2.1.59, 1.2.1.12
   pi c Phosphate + g3p c Glyceraldehyde 3-phosphate + nad c Nicotinamide adenine dinucleotide <-> 13dpg c 3-Phospho-D-glyceroyl phosphate + h c H+ + nadh c Nicotinamide adenine dinucleotide - reduced  (cytosol)
   Genes: WP_004089784

168. 3pg c+atp c⇌13dpg c+adp c, EC 2.7.2.3
   3pg c 3-Phospho-D-glycerate + atp c ATP C10H12N5O13P3 <-> 13dpg c 3-Phospho-D-glyceroyl phosphate + adp c ADP C10H12N5O10P2  (cytosol)
   Genes: WP_011098278

169. h c+nadph c+opmeACP c→hpmeACP c+nadp c
   h c H+ + nadph c Nicotinamide adenine dinucleotide phosphate - reduced + opmeACP c 3-Oxo-pimeloyl-[acyl-carrier protein] methyl ester -> nadp c Nicotinamide adenine dinucleotide phosphate + hpmeACP c 3-Hydroxypimeloyl-[acyl-carrier protein] methyl ester  (cytosol)
   Genes: WP_004087583 or WP_012382419 or WP_004083473 or WP_004089628 or WP_004089106 or WP_004085289

170. hpmeACP c→epmeACP c+h2o c, EC 4.2.1.59
   hpmeACP c 3-Hydroxypimeloyl-[acyl-carrier protein] methyl ester -> h2o c H2O H2O + epmeACP c Enoylpimeloyl-[acyl-carrier protein] methyl ester  (cytosol)
   Genes: WP_004089335

171. 3.0h2o c+h2s c+3.0nadp c⇌4.0h c+3.0nadph c+so3 c, EC 1.8.1.2
   3 nadp c Nicotinamide adenine dinucleotide phosphate + h2s c Hydrogen sulfide + 3 h2o c H2O H2O <-> 4 h c H+ + 3 nadph c Nicotinamide adenine dinucleotide phosphate - reduced + so3 c Sulfite  (cytosol)
   Genes: WP_004089012 or WP_004089014

172. h c+ps160 c→co2 c+pe160 c, EC 4.1.1.65
   ps160 c Phosphatidylserine (dihexadecanoyl, n-C16:0) + h c H+ -> pe160 c Phosphatidylethanolamine (dihexadecanoyl, n-C16:0) + co2 c CO2 CO2  (cytosol)
   Genes: WP_011097716

173. dttp c+g1p c+h c→dtdpglu c+ppi c, EC 2.7.7.24
   h c H+ + g1p c D-Glucose 1-phosphate + dttp c DTTP C10H13N2O14P3 -> ppi c Diphosphate + dtdpglu c DTDPglucose  (cytosol)
   Genes: WP_004572935

174. dtdpglu c→dtdp4d6dg c+h2o c, EC 4.2.1.46
   dtdpglu c DTDPglucose -> dtdp4d6dg c DTDP-4-dehydro-6-deoxy-D-glucose + h2o c H2O H2O  (cytosol)
   Genes: WP_011097543 or WP_004088689 or WP_004088268

175. h c+2.0h2o c+Ncbmpts c→hco3 c+nh4 c+ptrc c
   h c H+ + Ncbmpts c N-Carbamoylputrescine + 2 h2o c H2O H2O -> ptrc c Putrescine + nh4 c Ammonium + hco3 c Bicarbonate  (cytosol)
   Genes: WP_004088445

176. co2 c+h2o c⇌h c+hco3 c, EC 4.2.1.1
   co2 c CO2 CO2 + h2o c H2O H2O <-> h c H+ + hco3 c Bicarbonate  (cytosol)
   Genes: WP_004088218

177. 4.0h c+uppg3 c→4.0co2 c+cpppg3 c, EC 4.1.1.37
   4 h c H+ + uppg3 c Uroporphyrinogen III -> 4 co2 c CO2 CO2 + cpppg3 c Coproporphyrinogen III  (cytosol)
   Genes: WP_004090618

178. cpppg3 c+2.0h c+o2 c→2.0co2 c+2.0h2o c+pppg9 c, EC 1.3.3.3
   2 h c H+ + cpppg3 c Coproporphyrinogen III + o2 c O2 O2 -> 2 co2 c CO2 CO2 + 2 h2o c H2O H2O + pppg9 c Protoporphyrinogen IX  (cytosol)
   Genes: WP_011097474 or WP_038231889

179. 1pyr5c c+2.0h c+nadph c→nadp c+pro L c, EC 1.5.1.2
   2 h c H+ + nadph c Nicotinamide adenine dinucleotide phosphate - reduced + 1pyr5c c 1-Pyrroline-5-carboxylate -> pro L c L-Proline + nadp c Nicotinamide adenine dinucleotide phosphate  (cytosol)
   Genes: WP_004087478

180. nadp c+ser L c⇌2amsa c+h c+nadph c, EC 1.1.1.276
   nadp c Nicotinamide adenine dinucleotide phosphate + ser L c L-Serine <-> h c H+ + nadph c Nicotinamide adenine dinucleotide phosphate - reduced + 2amsa c 2-Aminomalonate semialdehyde  (cytosol)
   Genes: WP_004087583

181. nadp c+ser D c⇌2amsa c+h c+nadph c
   nadp c Nicotinamide adenine dinucleotide phosphate + ser D c D-Serine <-> h c H+ + nadph c Nicotinamide adenine dinucleotide phosphate - reduced + 2amsa c 2-Aminomalonate semialdehyde  (cytosol)
   Genes: WP_004087583

182. dcaACP c+h c+malACP c→3oddecACP c+ACP c+co2 c, EC 2.3.1.86
   h c H+ + malACP c Malonyl-[acyl-carrier protein] + dcaACP c Decanoyl-ACP (n-C10:0ACP) -> co2 c CO2 CO2 + ACP c Acyl carrier protein + 3oddecACP c 3-Oxododecanoyl-[acyl-carrier protein]  (cytosol)
   Genes: WP_011098136

183. atp c+fmn c+h c→fad c+ppi c, EC 2.7.7.2
   h c H+ + fmn c FMN C17H19N4O9P + atp c ATP C10H12N5O13P3 -> fad c Flavin adenine dinucleotide oxidized + ppi c Diphosphate  (cytosol)
   Genes: WP_011098115

184. ala D c+fad c+h2o c→fadh2 c+nh4 c+pyr c, EC 1.4.99.1
   ala D c D-Alanine + fad c Flavin adenine dinucleotide oxidized + h2o c H2O H2O -> fadh2 c Flavin adenine dinucleotide reduced + pyr c Pyruvate + nh4 c Ammonium  (cytosol)
   Genes: WP_004088180

185. fadh2 c+2.0h c+sufbcd 2fe2s2 c→fad c+sufbcd 4fe4s c
   sufbcd 2fe2s2 c SufBCD with two bound [2Fe-2S] clusters + 2 h c H+ + fadh2 c Flavin adenine dinucleotide reduced -> fad c Flavin adenine dinucleotide oxidized + sufbcd 4fe4s c SufBCD with bound [4Fe-4S] cluster  (cytosol)
   Genes: WP_004089065 and WP_004089062 and WP_004089063

186. fad c+h c+nadph c→fadh2 c+nadp c, EC 1.5.1.30, 1.5.1.45
   h c H+ + nadph c Nicotinamide adenine dinucleotide phosphate - reduced + fad c Flavin adenine dinucleotide oxidized -> nadp c Nicotinamide adenine dinucleotide phosphate + fadh2 c Flavin adenine dinucleotide reduced  (cytosol)
   Genes: WP_004089012 and WP_004089014

187. aspsa c+nadp c+pi c⇌4pasp c+h c+nadph c, EC 1.2.1.11
   pi c Phosphate + nadp c Nicotinamide adenine dinucleotide phosphate + aspsa c L-Aspartate 4-semialdehyde <-> 4pasp c 4-Phospho-L-aspartate + h c H+ + nadph c Nicotinamide adenine dinucleotide phosphate - reduced  (cytosol)
   Genes: WP_004090657

188. asp L c+atp c⇌4pasp c+adp c, EC 2.7.2.4
   asp L c L-Aspartate + atp c ATP C10H12N5O13P3 <-> 4pasp c 4-Phospho-L-aspartate + adp c ADP C10H12N5O10P2  (cytosol)
   Genes: WP_012382659

189. atp c+r5p c⇌amp c+h c+prpp c, EC 2.7.6.1
   r5p c Alpha-D-Ribose 5-phosphate + atp c ATP C10H12N5O13P3 <-> amp c AMP C10H12N5O7P + h c H+ + prpp c 5-Phospho-alpha-D-ribose 1-diphosphate  (cytosol)
   Genes: WP_038228533

190. h c+2.0pyr c→alac S c+co2 c, EC 2.2.1.6
   h c H+ + 2 pyr c Pyruvate -> co2 c CO2 CO2 + alac S c (S)-2-Acetolactate  (cytosol)
   Genes: WP_004572809

191. 14.0h c+5.0malcoa c+10.0nadph c+ivcoa c→5.0co2 c+6.0coa c+4.0h2o c+10.0nadp c+fa3 c, EC 2.3.1.41
   14 h c H+ + 10 nadph c Nicotinamide adenine dinucleotide phosphate - reduced + ivcoa c Isovaleryl-CoA + 5 malcoa c Malonyl CoA C24H33N7O19P3S -> 5 co2 c CO2 CO2 + 10 nadp c Nicotinamide adenine dinucleotide phosphate + fa3 c Fatty acid (Iso-C15:0) + 4 h2o c H2O H2O + 6 coa c Coenzyme A  (cytosol)
   Genes: WP_014607396 and WP_012382419 and WP_004083473 and WP_004089628 and WP_004089106 and WP_004085289 and WP_011097914 and WP_011098136 and WP_004089335

192. atp c+coa c+sucbz c→amp c+ppi c+sbzcoa c, EC 6.2.1.26
   sucbz c O-Succinylbenzoate + atp c ATP C10H12N5O13P3 + coa c Coenzyme A -> amp c AMP C10H12N5O7P + sbzcoa c O-Succinylbenzoyl-CoA + ppi c Diphosphate  (cytosol)
   Genes: WP_011097553

193. atp c+coa c+succ c⇌adp c+pi c+succoa c, EC 6.2.1.5
   succ c Succinate + atp c ATP C10H12N5O13P3 + coa c Coenzyme A <-> pi c Phosphate + adp c ADP C10H12N5O10P2 + succoa c Succinyl-CoA  (cytosol)
   Genes: WP_004090371 and WP_004090370

194. atp c+gly c+pram c⇌adp c+gar c+h c+pi c, EC 6.3.4.13
   gly c Glycine + pram c 5-Phospho-beta-D-ribosylamine + atp c ATP C10H12N5O13P3 <-> pi c Phosphate + adp c ADP C10H12N5O10P2 + h c H+ + gar c N1-(5-Phospho-D-ribosyl)glycinamide  (cytosol)
   Genes: WP_004089504

195. 3sala c+2.0h c→ala L c+so2 c, EC 4.1.1.12, 4.4.1.1
   2 h c H+ + 3sala c 3-Sulfino-L-alanine -> ala L c L-Alanine + so2 c Sulfur dioxide  (cytosol)
   Genes: WP_004089067

196. ala L c+pimACP c→8aonn c+ACP c+co2 c, EC 2.3.1.47
   pimACP c Pimeloyl-[acyl-carrier protein] + ala L c L-Alanine -> 8aonn c 8-Amino-7-oxononanoate + co2 c CO2 CO2 + ACP c Acyl carrier protein  (cytosol)
   Genes: WP_004090644

197. ala L c+atp c+trnaala c→alatrna c+amp c+ppi c, EC 6.1.1.7
   trnaala c TRNA(Ala) + ala L c L-Alanine + atp c ATP C10H12N5O13P3 -> amp c AMP C10H12N5O7P + alatrna c L-Alanyl-tRNA(Ala) + ppi c Diphosphate  (cytosol)
   Genes: WP_004087615

198. ala L c⇌ala D c, EC 5.1.1.1
   ala L c L-Alanine <-> ala D c D-Alanine  (cytosol)
   Genes: WP_004088182

199. ala D c+pydx5p c→pyam5p c+pyr c
   pydx5p c Pyridoxal 5'-phosphate + ala D c D-Alanine -> pyam5p c Pyridoxamine 5'-phosphate + pyr c Pyruvate  (cytosol)
   Genes: WP_012382734

200. h2o c+o2 c+pyam5p c→h2o2 c+nh4 c+pydx5p c, EC 1.4.3.5
   pyam5p c Pyridoxamine 5'-phosphate + h2o c H2O H2O + o2 c O2 O2 -> h2o2 c Hydrogen peroxide + pydx5p c Pyridoxal 5'-phosphate + nh4 c Ammonium  (cytosol)
   Genes: WP_004090626

201. 2.0h2o2 c→2.0h2o c+o2 c, EC 1.11.1.6, 1.11.1.21
   2 h2o2 c Hydrogen peroxide -> 2 h2o c H2O H2O + o2 c O2 O2  (cytosol)
   Genes: WP_012382660

202. o2 c+pdx5p c⇌h2o2 c+pydx5p c, EC 1.4.3.5
   pdx5p c Pyridoxine 5'-phosphate + o2 c O2 O2 <-> h2o2 c Hydrogen peroxide + pydx5p c Pyridoxal 5'-phosphate  (cytosol)
   Genes: WP_004090626

203. h2o2 c+trdrd c→2.0h2o c+trdox c, EC 1.11.1.16, 1.11.1.15
   h2o2 c Hydrogen peroxide + trdrd c Reduced thioredoxin -> trdox c Oxidized thioredoxin + 2 h2o c H2O H2O  (cytosol)
   Genes: (WP_004089690 and WP_011098347) or WP_004572911 or WP_172632657

204. h c+nadph c+trdox c→nadp c+trdrd c, EC 1.6.4.5, 1.8.1.9
   h c H+ + nadph c Nicotinamide adenine dinucleotide phosphate - reduced + trdox c Oxidized thioredoxin -> nadp c Nicotinamide adenine dinucleotide phosphate + trdrd c Reduced thioredoxin  (cytosol)
   Genes: (WP_011098347 and WP_004089132) or WP_004089132

205. 2ahbut c+h c+nadph c⇌23dhmp c+nadp c, EC 1.1.1.86
   h c H+ + nadph c Nicotinamide adenine dinucleotide phosphate - reduced + 2ahbut c (S)-2-Aceto-2-hydroxybutanoate <-> 23dhmp c (R)-2,3-Dihydroxy-3-methylpentanoate + nadp c Nicotinamide adenine dinucleotide phosphate  (cytosol)
   Genes: WP_004572810

206. 23dhmp c→h2o c+2o3mpt c
   23dhmp c (R)-2,3-Dihydroxy-3-methylpentanoate -> h2o c H2O H2O + 2o3mpt c R 2 Oxo 3 methylpentanoate C6H9O3  (cytosol)
   Genes: WP_004087662 or WP_004089304

207. 23dhmp c→3mop c+h2o c, EC 4.2.1.9
   23dhmp c (R)-2,3-Dihydroxy-3-methylpentanoate -> 3mop c (S)-3-Methyl-2-oxopentanoate + h2o c H2O H2O  (cytosol)
   Genes: WP_004087662 or WP_004089304

208. akg c+ile L c⇌3mop c+glu L c, EC 2.6.1.42
   akg c 2-Oxoglutarate + ile L c L-Isoleucine <-> glu L c L-Glutamate + 3mop c (S)-3-Methyl-2-oxopentanoate  (cytosol)
   Genes: WP_011097801

209. akg c+asp L c⇌glu L c+oaa c, EC 2.6.1.1
   akg c 2-Oxoglutarate + asp L c L-Aspartate <-> glu L c L-Glutamate + oaa c Oxaloacetate  (cytosol)
   Genes: WP_004088476 or WP_004085070 or WP_004090963

210. glu L c+acamoxm c→akg c+26dapime c
   glu L c L-Glutamate + acamoxm c N Acetyl L 2 amino 6 oxopimelate C9H11NO6 -> akg c 2-Oxoglutarate + 26dapime c N6 Acetyl LL 2 6 diaminopimelate C9H15N2O5  (cytosol)
   Genes: WP_004088476 or WP_004090963

211. akg c+tyr L c⇌34hpp c+glu L c, EC 2.6.1.57, 2.6.1.5, 2.6.1.1, 2.6.1.9
   akg c 2-Oxoglutarate + tyr L c L-Tyrosine <-> glu L c L-Glutamate + 34hpp c 3-(4-Hydroxyphenyl)pyruvate  (cytosol)
   Genes: WP_004085070 or WP_004083408 or WP_004088317

212. 3php c+glu L c→akg c+pser L c, EC 2.6.1.52
   glu L c L-Glutamate + 3php c 3-Phosphohydroxypyruvate -> pser L c O-Phospho-L-serine + akg c 2-Oxoglutarate  (cytosol)
   Genes: WP_011098070

213. akg c+val L c⇌3mob c+glu L c, EC 2.6.1.6, 2.6.1.42
   akg c 2-Oxoglutarate + val L c L-Valine <-> 3mob c 3-Methyl-2-oxobutanoate + glu L c L-Glutamate  (cytosol)
   Genes: WP_011097801

214. 3mob c+accoa c+h2o c→3c3hmp c+coa c+h c, EC 2.3.3.13
   accoa c Acetyl-CoA + 3mob c 3-Methyl-2-oxobutanoate + h2o c H2O H2O -> 3c3hmp c 3-Carboxy-3-hydroxy-4-methylpentanoate + h c H+ + coa c Coenzyme A  (cytosol)
   Genes: WP_011097913

215. 2ippm c+h2o c⇌3c3hmp c, EC 4.2.1.33
   2ippm c 2-Isopropylmaleate + h2o c H2O H2O <-> 3c3hmp c 3-Carboxy-3-hydroxy-4-methylpentanoate  (cytosol)
   Genes: WP_004091003 and WP_004091001

216. atp c+coa c+crn D c→adp c+crnDcoa c+pi c
   crn D c D-Carnitine + atp c ATP C10H12N5O13P3 + coa c Coenzyme A -> pi c Phosphate + adp c ADP C10H12N5O10P2 + crnDcoa c D-carnitinyl-CoA  (cytosol)
   Genes: WP_011097553

217. pep c+skm5p c⇌3psme c+pi c, EC 2.5.1.19
   skm5p c Shikimate 5-phosphate + pep c Phosphoenolpyruvate <-> pi c Phosphate + 3psme c 5-O-(1-Carboxyvinyl)-3-phosphoshikimate  (cytosol)
   Genes: WP_004091079

218. 3psme c→chor c+pi c, EC 4.2.3.5
   3psme c 5-O-(1-Carboxyvinyl)-3-phosphoshikimate -> pi c Phosphate + chor c Chorismate  (cytosol)
   Genes: WP_004090653

219. chor c+gln L c→4adcho c+glu L c, EC 2.6.1.85
   chor c Chorismate + gln L c L-Glutamine -> 4adcho c 4-amino-4-deoxychorismate + glu L c L-Glutamate  (cytosol)
   Genes: WP_004572884 and WP_004572977 and WP_011097527 and WP_011098135

220. atp c+glu L c+trnaglu c→amp c+glutrna c+ppi c, EC 6.1.1.17, 6.1.1.24
   trnaglu c TRNA (Glu) + glu L c L-Glutamate + atp c ATP C10H12N5O13P3 -> amp c AMP C10H12N5O7P + ppi c Diphosphate + glutrna c L-Glutamyl-tRNA(Glu)  (cytosol)
   Genes: WP_011097706 or WP_004088131

221. glutrna c+h c+nadph c→glu1sa c+nadp c+trnaglu c, EC 1.2.1.70
   h c H+ + nadph c Nicotinamide adenine dinucleotide phosphate - reduced + glutrna c L-Glutamyl-tRNA(Glu) -> trnaglu c TRNA (Glu) + nadp c Nicotinamide adenine dinucleotide phosphate + glu1sa c L-Glutamate 1-semialdehyde  (cytosol)
   Genes: WP_004087400

222. glu1sa c⇌5aop c, EC 5.4.3.8
   glu1sa c L-Glutamate 1-semialdehyde <-> 5aop c 5-Amino-4-oxopentanoate  (cytosol)
   Genes: WP_004089531

223. 2.05aop c→h c+2.0h2o c+ppbng c, EC 4.2.1.24
   2 5aop c 5-Amino-4-oxopentanoate -> h c H+ + ppbng c Porphobilinogen + 2 h2o c H2O H2O  (cytosol)
   Genes: WP_004089540

224. asp L c+h c→ala B c+co2 c, EC 4.1.1.15, 4.1.1.11
   h c H+ + asp L c L-Aspartate -> ala B c Beta-Alanine + co2 c CO2 CO2  (cytosol)
   Genes: WP_011097535

225. ala B c+atp c+pant R c→amp c+h c+pnto R c+ppi c, EC 6.3.2.1
   ala B c Beta-Alanine + pant R c (R)-Pantoate + atp c ATP C10H12N5O13P3 -> amp c AMP C10H12N5O7P + h c H+ + pnto R c (R)-Pantothenate + ppi c Diphosphate  (cytosol)
   Genes: WP_011097534

226. 4ppcys c+h c→co2 c+pan4p c, EC 4.1.1.36
   h c H+ + 4ppcys c N-((R)-4-Phosphopantothenoyl)-L-cysteine -> pan4p c Pantetheine 4'-phosphate + co2 c CO2 CO2  (cytosol)
   Genes: WP_011097509

227. h c+mthgxl c+nadph c→acetol c+nadp c
   mthgxl c Methylglyoxal + h c H+ + nadph c Nicotinamide adenine dinucleotide phosphate - reduced -> nadp c Nicotinamide adenine dinucleotide phosphate + acetol c Acetol cytosol  (cytosol)
   Genes: WP_004089914

228. glyald c+h c+nadph c⇌glyc c+nadp c, EC 1.1.1.72, 1.1.1.2, 1.1.1.21, 1.1.1.372
   h c H+ + nadph c Nicotinamide adenine dinucleotide phosphate - reduced + glyald c D-Glyceraldehyde <-> glyc c Glycerol + nadp c Nicotinamide adenine dinucleotide phosphate  (cytosol)
   Genes: WP_004089914

229. atp c+glyc c→adp c+glyc3p c+h c, EC 2.7.1.30
   glyc c Glycerol + atp c ATP C10H12N5O13P3 -> adp c ADP C10H12N5O10P2 + h c H+ + glyc3p c Glycerol 3-phosphate  (cytosol)
   Genes: WP_004088276

230. glyc3p c+ocdcaACP c→1odecg3p c+ACP c, EC 2.3.1.15
   glyc3p c Glycerol 3-phosphate + ocdcaACP c Octadecanoyl-ACP (n-C18:0ACP) -> 1odecg3p c 1-octadecanoyl-sn-glycerol 3-phosphate + ACP c Acyl carrier protein  (cytosol)
   Genes: WP_004089351 and WP_004083472

231. glyc3p c+hdeACP c→1hdec9eg3p c+ACP c, EC 2.3.1.15
   hdeACP c Cis-hexadec-9-enoyl-[acyl-carrier protein] (n-C16:1) + glyc3p c Glycerol 3-phosphate -> 1hdec9eg3p c 1-hexadec-9-enoyl-sn-glycerol 3-phosphate + ACP c Acyl carrier protein  (cytosol)
   Genes: WP_004089351 and WP_004083472

232. cdpdhdecg c+glyc3p c→cmp c+h c+pgp160 c, EC 2.7.8.5
   cdpdhdecg c CDP-1,2-dihexadecanoylglycerol + glyc3p c Glycerol 3-phosphate -> h c H+ + cmp c CMP C9H12N3O8P + pgp160 c Phosphatidylglycerophosphate (dihexadecanoyl, n-C16:0)  (cytosol)
   Genes: WP_004089556

233. cmp c+h2o c→cytd c+pi c, EC 3.1.3.5, 3.1.3.91
   cmp c CMP C9H12N3O8P + h2o c H2O H2O -> pi c Phosphate + cytd c Cytidine  (cytosol)
   Genes: WP_004084374

234. atp c+cmp c⇌adp c+cdp c, EC 2.7.4.25, 2.7.4.14
   cmp c CMP C9H12N3O8P + atp c ATP C10H12N5O13P3 <-> adp c ADP C10H12N5O10P2 + cdp c CDP C9H12N3O11P2  (cytosol)
   Genes: WP_004088434

235. atp c+cdp c⇌adp c+ctp c, EC 2.7.4.6
   cdp c CDP C9H12N3O11P2 + atp c ATP C10H12N5O13P3 <-> adp c ADP C10H12N5O10P2 + ctp c CTP C9H12N3O14P3  (cytosol)
   Genes: WP_004083578 or WP_004087997

236. ctp c+kdo c→ckdo c+ppi c, EC 2.7.7.38
   kdo c 3-Deoxy-D-manno-2-octulosonate + ctp c CTP C9H12N3O14P3 -> ppi c Diphosphate + ckdo c CMP-3-deoxy-D-manno-octulosonate  (cytosol)
   Genes: WP_004089528

237. ckdo c+lipidA c→cmp c+h c+kdolipid4 c, EC 2.4.99.12
   lipidA c 2,3,2'3'-Tetrakis(beta-hydroxymyristoyl)-D-glucosaminyl-1,6-beta-D-glucosamine 1,4'-bisphosphate + ckdo c CMP-3-deoxy-D-manno-octulosonate -> h c H+ + cmp c CMP C9H12N3O8P + kdolipid4 c KDO-lipid IV(A)  (cytosol)
   Genes: WP_011097494

238. h c+ps140 c→co2 c+pe140 c
   h c H+ + ps140 c Phosphatidylserine (ditetradecanoyl, n-C14:0) -> co2 c CO2 CO2 + pe140 c Phosphatidylethanolamine (ditetradecanoyl, n-C14:0)  (cytosol)
   Genes: WP_011097716

239. 4.0h c+sufbcd 4fe4s c→4fe4s c+sufbcd c
   4 h c H+ + sufbcd 4fe4s c SufBCD with bound [4Fe-4S] cluster -> 4fe4s c [4Fe-4S] iron-sulfur cluster + sufbcd c SufBCD scaffold complex  (cytosol)
   Genes: WP_004084639 and WP_004089065 and WP_004089062 and WP_004089063

240. h c+tartr L c→co2 c+glyc R c, EC 4.1.1.73
   h c H+ + tartr L c L-tartrate -> glyc R c (R)-Glycerate + co2 c CO2 CO2  (cytosol)
   Genes: WP_004087529 or WP_011098088

241. 5.0h c+3.0nadph c+so3 c→3.0h2o c+h2s c+3.0nadp c, EC 1.8.1.2
   5 h c H+ + 3 nadph c Nicotinamide adenine dinucleotide phosphate - reduced + so3 c Sulfite -> 3 nadp c Nicotinamide adenine dinucleotide phosphate + h2s c Hydrogen sulfide + 3 h2o c H2O H2O  (cytosol)
   Genes: WP_004089012 and WP_004089014

242. h2s c+achms c⇌ac c+hcys L c
   achms c O Acetyl L homoserine C6H11NO4 + h2s c Hydrogen sulfide <-> ac c Acetate + hcys L c L-Homocysteine  (cytosol)
   Genes: WP_004088196

243. acser c+seln c⇌ac c+selcys c
   acser c O-Acetyl-L-serine + seln c Selenide <-> ac c Acetate + selcys c Selenocysteine  (cytosol)
   Genes: WP_004088146

244. ac c+atp c⇌actp c+adp c, EC 2.7.2.1, 2.7.2.15
   ac c Acetate + atp c ATP C10H12N5O13P3 <-> adp c ADP C10H12N5O10P2 + actp c Acetyl phosphate  (cytosol)
   Genes: WP_004087416

245. acser c+seln c⇌ac c+scys L c
   acser c O-Acetyl-L-serine + seln c Selenide <-> ac c Acetate + scys L c S-Sulfo-L-cysteine  (cytosol)
   Genes: WP_004088146

246. hcys L c+ser L c→cyst L c+h2o c, EC 4.2.1.22
   hcys L c L-Homocysteine + ser L c L-Serine -> cyst L c L-Cystathionine + h2o c H2O H2O  (cytosol)
   Genes: WP_004088693 or WP_004088146

247. cyst L c+h2o c→2obut c+cys L c+nh4 c, EC 4.4.1.1
   cyst L c L-Cystathionine + h2o c H2O H2O -> 2obut c 2-Oxobutanoate + cys L c L-Cysteine + nh4 c Ammonium  (cytosol)
   Genes: WP_004088196

248. 2obut c+h c+pyr c→2ahbut c+co2 c, EC 2.2.1.6
   h c H+ + 2obut c 2-Oxobutanoate + pyr c Pyruvate -> co2 c CO2 CO2 + 2ahbut c (S)-2-Aceto-2-hydroxybutanoate  (cytosol)
   Genes: WP_004572809

249. h2o c+suchms c⇌2obut c+h c+nh4 c+succ c, EC 2.5.1.48, 4.2.99.9
   suchms c O-Succinyl-L-homoserine + h2o c H2O H2O <-> h c H+ + 2obut c 2-Oxobutanoate + succ c Succinate + nh4 c Ammonium  (cytosol)
   Genes: WP_004088196

250. ddcaACP c+h c+malACP c→3omrsACP c+ACP c+co2 c, EC 2.3.1.86
   h c H+ + malACP c Malonyl-[acyl-carrier protein] + ddcaACP c Dodecanoyl-ACP (n-C12:0ACP) -> co2 c CO2 CO2 + ACP c Acyl carrier protein + 3omrsACP c 3-Oxotetradecanoyl-[acyl-carrier protein]  (cytosol)
   Genes: WP_011098136

251. 25drapp c+h c+h2o c→5apru c+nh4 c, EC 3.5.4.26
   h c H+ + 25drapp c 2,5-Diamino-6-(ribosylamino)-4-(3H)-pyrimidinone 5'-phosphate + h2o c H2O H2O -> 5apru c 5-Amino-6-(5'-phosphoribosylamino)uracil + nh4 c Ammonium  (cytosol)
   Genes: WP_004089675

252. 5apru c+h c+nadph c→5aprbu c+nadp c, EC 1.1.1.193
   h c H+ + nadph c Nicotinamide adenine dinucleotide phosphate - reduced + 5apru c 5-Amino-6-(5'-phosphoribosylamino)uracil -> nadp c Nicotinamide adenine dinucleotide phosphate + 5aprbu c 5-Amino-6-(5'-phosphoribitylamino)uracil  (cytosol)
   Genes: WP_004089675

253. 3dhsk c+h c+nadph c⇌nadp c+skm c, EC 1.1.1.282, 1.1.1.25
   3dhsk c 3-Dehydroshikimate + h c H+ + nadph c Nicotinamide adenine dinucleotide phosphate - reduced <-> nadp c Nicotinamide adenine dinucleotide phosphate + skm c Shikimate  (cytosol)
   Genes: WP_004088679

254. dhf c+h c+nadph c⇌nadp c+thf c, EC 1.5.1.3
   h c H+ + nadph c Nicotinamide adenine dinucleotide phosphate - reduced + dhf c 7,8-Dihydrofolate <-> nadp c Nicotinamide adenine dinucleotide phosphate + thf c 5,6,7,8-Tetrahydrofolate  (cytosol)
   Genes: WP_004091064

255. h c+nadph c+Lglyald c⇌glyc c+nadp c, EC 1.1.1.372
   h c H+ + nadph c Nicotinamide adenine dinucleotide phosphate - reduced + Lglyald c L Glyceraldehyde C3H6O3 <-> glyc c Glycerol + nadp c Nicotinamide adenine dinucleotide phosphate  (cytosol)
   Genes: WP_004089914

256. etoh c+nadp c⇌acald c+h c+nadph c, EC 1.1.1.71, 1.1.1.1, 1.1.1.2, 1.1.1.21, 1.1.1.184
   etoh c Ethanol + nadp c Nicotinamide adenine dinucleotide phosphate <-> acald c Acetaldehyde + h c H+ + nadph c Nicotinamide adenine dinucleotide phosphate - reduced  (cytosol)
   Genes: WP_004090054 or WP_004090975